Nitrogen metabolism in Arabidopsis thaliana
Subsystem of Model Exported from COBRA Toolbox (emilpaulitz/PCM), a genome-scale metabolic model of Arabidopsis thaliana. It holds 8 reactions and 11 genes.

1. ATP:carbamate phosphotransferase (R01395), EC 6.3.5.5
   Adenosine 5-triphosphate + Carbamate <-> Adenosine 5-diphosphate + H+, proton + Carbamoyl phosphate  (chloroplast)
   Genes: LOC117835130 or LOC117859016 or lcl_NC_048267.1_prot_XP_034598072.1_2379

2. L-glutamate:ferredoxin oxidoreductase (transaminating) (R00021), EC 1.4.7.1
   alpha-Ketoglutarate, 2-Oxoglutarate + Glutamine + 2 H+, proton + 2 Reduced ferredoxin -> 2 Glutamate + 2 Oxidized ferredoxin  (chloroplast)
   Genes: LOC117843736 or LOC117848374 or lcl_NC_048264.1_prot_XP_034580309.1_4758 or lcl_NC_048267.1_prot_XP_034596602.1_3114

3. L-glutamate:NADP+ oxidoreductase (deaminating) (R00248), EC 1.4.1.13, 1.4.1.3, 1.4.1.4
   H2O, water + NADP+ + Glutamate <-> NADPH + Ammonia + alpha-Ketoglutarate, 2-Oxoglutarate + H+, proton  (chloroplast)
   Genes: P28998
   Note: Imported from aragem model, gpr from Uniprot

4. L-glutamate:NAD+ oxidoreductase (transaminating) (R00093), EC 1.4.1.14
   NADH + alpha-Ketoglutarate, 2-Oxoglutarate + Glutamine + H+, proton -> NAD+ + 2 Glutamate  (chloroplast)
   Genes: lcl_NC_048267.1_prot_XP_034596602.1_3114

5. L-glutamate:NAD+ oxidoreductase (deaminating) (R00243), EC 1.4.1.14, 1.4.1.2, 1.4.1.3
   H2O, water + NAD+ + Glutamate <-> NADH + Ammonia + alpha-Ketoglutarate, 2-Oxoglutarate + H+, proton  (chloroplast)
   Genes: GLT1 [At5g53460]
   Note: Imported from aragem model, gpr from Uniprot

6. L-glutamate:NADP+ oxidoreductase (transaminating) (R00114), EC 1.4.1.13
   NADPH + alpha-Ketoglutarate, 2-Oxoglutarate + Glutamine + H+, proton -> NADP+ + 2 Glutamate  (chloroplast)
   Genes: lcl_NC_048267.1_prot_XP_034596602.1_3114

7. carbonate hydro-lyase (carbon-dioxide-forming) (R10092), EC 4.2.1.1
   H+, proton + Bicarbonate <-> H2O, water + CO2, carbon dioxide  (chloroplast)
   Genes: LOC117855863

8. carbon-dioxide:ammonia ligase (ADP-forming,carbamate-phosphorylating) (R00149), EC 6.3.4.16
   H2O, water + 2 Adenosine 5-triphosphate + CO2, carbon dioxide + Ammonia -> 2 Adenosine 5-diphosphate + Orthophosphate + 3 H+, proton + Carbamoyl phosphate  (chloroplast)
   Genes: CARB [At1g29900]
   Note: Imported from aragem model, gpr from Uniprot